beta-Alanine metabolism in Toxoplasma gondii ME49
Subsystem of model_Tgondii_diamond (BioSystemsUM/merlinv4_paper), a genome-scale metabolic model of Toxoplasma gondii ME49. It holds 11 reactions and 12 genes.

1. Propanoyl-CoA + Oxygen <=> Propenoyl-CoA + Hydrogen peroxide, EC 1.3.3.6
   Oxygen + Propanoyl-CoA <-> Propenoyl-CoA + Hydrogen peroxide  (inside)
   Genes: TGME49_315480 or TGME49_247500
   KEGG R12356

2. 3-Hydroxypropionyl-CoA <=> Propenoyl-CoA + H2O, EC 4.2.1.116, 4.2.1.17
   3-Hydroxypropionyl-CoA <-> H2O + Propenoyl-CoA  (inside)
   Genes: TGME49_317705
   KEGG R03045

3. beta-Alanyl-N(pi)-methyl-L-histidine + H2O <=> beta-Alanine + N(pi)-Methyl-L-histidine, EC 3.4.13.20, 3.4.13.5
   H2O + beta-Alanyl-N(pi)-methyl-L-histidine <-> N(pi)-Methyl-L-histidine + beta-Alanine  (inside)
   Genes: TGME49_213060
   KEGG R03288

4. 3-Aminopropanal + NAD+ + H2O <=> beta-Alanine + NADH + H+, EC 1.2.1.19, 1.2.1.5, 1.2.1.3
   H2O + 3-Aminopropanal + NAD+ <-> H+ + beta-Alanine + NADH  (inside)
   Genes: TGME49_288450 or TGME49_264000
   KEGG R00904

5. ATP + (R)-Pantoate + beta-Alanine <=> AMP + Diphosphate + Pantothenate, EC 6.3.2.1
   ATP + (R)-Pantoate + beta-Alanine <-> Diphosphate + AMP + Pantothenate  (inside)
   Genes: TGME49_265870
   KEGG R02473

6. Carnosine + H2O <=> beta-Alanine + L-Histidine, EC 3.4.13.18, 3.4.13.20
   Carnosine + H2O <-> L-Histidine + beta-Alanine  (inside)
   Genes: TGME49_213060
   KEGG R01166

7. 3-Oxopropanoate + CoA + NADP+ <=> Acetyl-CoA + CO2 + NADPH + H+, EC 1.2.1.18
   NADP+ + 3-Oxopropanoate + CoA <-> H+ + NADPH + CO2 + Acetyl-CoA  (inside)
   Genes: TGME49_311370
   KEGG R00706

8. 3-Oxopropanoate + CoA + NAD+ <=> Acetyl-CoA + CO2 + NADH + H+, EC 1.2.1.27, 1.2.1.18
   NAD+ + 3-Oxopropanoate + CoA <-> H+ + NADH + CO2 + Acetyl-CoA  (inside)
   Genes: TGME49_311370 or TGME49_311370 or TGME49_311375
   KEGG R00705

9. 4-Aminobutyraldehyde + NAD+ + H2O <=> 4-Aminobutanoate + NADH + H+, EC 1.2.1.19, 1.2.1.3
   H2O + NAD+ + 4-Aminobutyraldehyde <-> H+ + NADH + 4-Aminobutanoate  (inside)
   Genes: TGME49_264000 or TGME49_288450
   KEGG R02549

10. 3-Hydroxypropanoate + CoA <=> 3-Hydroxypropionyl-CoA + H2O, EC 3.1.2.4
   3-Hydroxypropanoate + CoA <-> H2O + 3-Hydroxypropionyl-CoA  (inside)
   Genes: TGME49_294190 or TGME49_224090
   KEGG R03158

11. 1,3-Diaminopropane + Oxygen + H2O <=> 3-Aminopropanal + Ammonia + Hydrogen peroxide, EC 1.4.3.21, 1.4.3.22
   1,3-Diaminopropane + H2O + Oxygen <-> 3-Aminopropanal + Ammonia + Hydrogen peroxide  (inside)
   Genes: TGME49_286782
   KEGG R03139